Biosynthesis of secondary metabolites - Misgurnus anguillicaudatus (oriental weatherfish) (part 3 of 3)
KEGG pathway manu01110
Organism: Misgurnus anguillicaudatus (oriental weatherfish) (Eukaryotes > Animals > Fishes > Cypriniformes)
Genes are placed on KEGG's reference pathway by orthology. The organism may not use every step.

Further reactions:
* Glutaryl-CoA <=> Crotonoyl-CoA. Glutaryl-CoA + Electron-transferring flavoprotein <=> Crotonoyl-CoA + Reduced electron-transferring flavoprotein + CO2 (R02488, EC 1.3.8.6). Catalysed by glutaryl-CoA dehydrogenase: gcdha (129449954).
* L-2-Aminoadipate 6-semialdehyde <=> N6-(L-1,3-Dicarboxypropyl)-L-lysine. N6-(L-1,3-Dicarboxypropyl)-L-lysine + NAD+ + H2O <=> L-Glutamate + L-2-Aminoadipate 6-semialdehyde + NADH + H+ (R02313, EC 1.5.1.9). Catalysed by alpha-aminoadipic semialdehyde synthase: aass (129433156).
* N6-(L-1,3-Dicarboxypropyl)-L-lysine <=> L-Lysine. N6-(L-1,3-Dicarboxypropyl)-L-lysine + NADP+ + H2O <=> L-Lysine + 2-Oxoglutarate + NADPH + H+ (R00716, EC 1.5.1.8). Catalysed by alpha-aminoadipic semialdehyde synthase: aass.
* L-2-Aminoadipate <=> L-2-Aminoadipate 6-semialdehyde. L-2-Aminoadipate 6-semialdehyde + NAD+ + H2O <=> L-2-Aminoadipate + NADH + H+ (R03102, EC 1.2.1.31). Catalysed by aldehyde dehydrogenase family 7 member A1: aldh7a1.
* L-2-Aminoadipate <=> L-2-Aminoadipate 6-semialdehyde. L-2-Aminoadipate 6-semialdehyde + NADP+ + H2O <=> L-2-Aminoadipate + NADPH + H+ (R03103, EC 1.2.1.31). Catalysed by aldehyde dehydrogenase family 7 member A1: aldh7a1.
* S-Adenosyl-L-methionine <=> S-Adenosylmethioninamine. S-Adenosyl-L-methionine + H+ <=> S-Adenosylmethioninamine + CO2 (R00178, EC 4.1.1.50). Catalysed by S-adenosylmethionine decarboxylase: amd1 (141350519).
* L-Arginine <=> Urea + L-Ornithine. L-Arginine + H2O <=> L-Ornithine + Urea (R00551, EC 3.5.3.1). Catalysed by arginase: arg2 (129416139), arg1 (129420430).
* L-Arginine <=> L-Citrulline. 2 L-Arginine + 4 Oxygen + 3 NADPH + 3 H+ <=> 2 Nitric oxide + 2 L-Citrulline + 3 NADP+ + 4 H2O (R00557, EC 1.14.13.39). Catalysed by nitric-oxide synthase, brain: nos1 (129439681); nitric-oxide synthase, inducible: nos2b (129438178), nos2a (129440617).
* Propanoyl-CoA <=> (S)-Methylmalonyl-CoA. ATP + Propanoyl-CoA + HCO3- <=> ADP + Orthophosphate + (S)-Methylmalonyl-CoA (R01859, EC 6.4.1.3). Catalysed by propionyl-CoA carboxylase alpha subunit: pcca (129438668); propionyl-CoA carboxylase beta subunit: pccb (129442247).
* Isocitrate <=> 2-Oxoglutarate. Isocitrate + NAD+ <=> 2-Oxoglutarate + CO2 + NADH + H+ (R00709, EC 1.1.1.41). Catalysed by isocitrate dehydrogenase (NAD+): idh3b (129423636), 129430272, idh3g (129431107), idh3a (129433873).
* Isocitrate <=> Oxalosuccinate. Isocitrate + NADP+ <=> Oxalosuccinate + NADPH + H+ (R01899, EC 1.1.1.42). Catalysed by isocitrate dehydrogenase: idh2 (129419010), idh1 (129452454), 129452455.
* Oxalosuccinate <=> 2-Oxoglutarate. Oxalosuccinate <=> 2-Oxoglutarate + CO2 (R00268, EC 1.1.1.42). Catalysed by isocitrate dehydrogenase: idh2, idh1, 129452455.
* (S)-Malate <=> Fumarate. (S)-Malate <=> Fumarate + H2O (R01082, EC 4.2.1.2). Catalysed by fumarate hydratase, class II: fh (129421317).
* D-Glucose 1-phosphate <=> alpha-D-Glucose 6-phosphate (R00959, EC 5.4.2.2). Catalysed by phosphoglucomutase: 129442701, pgm1 (129450085); phosphoglucomutase / phosphopentomutase: pgm2 (129444763).
* alpha-D-Glucose 6-phosphate <=> beta-D-Glucose 6-phosphate (R02739, EC 5.3.1.9). Catalysed by glucose-6-phosphate isomerase: gpib (129419670), gpia (129433846).
* beta-D-Glucose 6-phosphate <=> D-Glucono-1,5-lactone 6-phosphate. beta-D-Glucose 6-phosphate + NADP+ <=> D-Glucono-1,5-lactone 6-phosphate + NADPH + H+ (R02736, EC 1.1.1.363, 1.1.1.49). Catalysed by glucose-6-phosphate 1-dehydrogenase: g6pd (129430839); hexose-6-phosphate dehydrogenase: h6pd (129449933).
* D-Glucono-1,5-lactone 6-phosphate <=> 6-Phospho-D-gluconate. D-Glucono-1,5-lactone 6-phosphate + H2O <=> 6-Phospho-D-gluconate (R02035, EC 3.1.1.31). Catalysed by 6-phosphogluconolactonase: pgls (129423702), pgls (129435988); hexose-6-phosphate dehydrogenase: h6pd.
* 6-Phospho-D-gluconate <=> D-Ribulose 5-phosphate. 6-Phospho-D-gluconate + NADP+ <=> D-Ribulose 5-phosphate + CO2 + NADPH + H+ (R01528, EC 1.1.1.44). Catalysed by 6-phosphogluconate dehydrogenase: pgd (129430761).
* 6-Phospho-D-gluconate <=> D-Ribulose 5-phosphate. 6-Phospho-D-gluconate + NAD+ <=> D-Ribulose 5-phosphate + CO2 + NADH + H+ (R10221, EC 1.1.1.343). Catalysed by 6-phosphogluconate dehydrogenase: pgd.
* beta-D-Glucose 6-phosphate <=> D-Glucono-1,5-lactone 6-phosphate. beta-D-Glucose 6-phosphate + NAD+ <=> D-Glucono-1,5-lactone 6-phosphate + NADH + H+ (R10907, EC 1.1.1.363). Catalysed by glucose-6-phosphate 1-dehydrogenase: g6pd.
* alpha-D-Glucose 6-phosphate <=> beta-D-Fructose 6-phosphate (R02740, EC 5.3.1.9). Catalysed by glucose-6-phosphate isomerase: gpib, gpia.
* alpha-D-Glucose 6-phosphate <=> D-Fructose 6-phosphate (R13199, EC 5.3.1.9). Catalysed by glucose-6-phosphate isomerase: gpib, gpia.
* D-Glucose 1-phosphate <=> D-Glucose 6-phosphate (R08639, EC 5.4.2.2). Catalysed by phosphoglucomutase: 129442701, pgm1.
* D-Glucose 6-phosphate <=> D-Glucose. ATP + D-Glucose <=> ADP + D-Glucose 6-phosphate (R00299, EC 2.7.1.1, 2.7.1.2). Catalysed by hexokinase: hkdc1 (129415414), hk1 (129415416), hk2 (129439740); glucokinase: gck (129414448).
* D-Glucono-1,5-lactone <=> D-Gluconic acid. D-Glucono-1,5-lactone + H2O <=> D-Gluconic acid (R01519, EC 3.1.1.17). Catalysed by gluconolactonase: rgn (129450256).
* D-Glucose 6-phosphate <=> D-Glucose. D-Glucose 6-phosphate + H2O <=> D-Glucose + Orthophosphate (R00303, EC 3.1.3.9). Catalysed by glucose-6-phosphatase: g6pc1a.2 (129421036), g6pc1a.1 (129421037), g6pc3 (129421413), g6pc1b (129423800).
* D-Glucose 6-phosphate <=> D-Fructose 6-phosphate (R00771, EC 5.3.1.9). Catalysed by glucose-6-phosphate isomerase: gpib, gpia.
* 1D-myo-Inositol 3-phosphate <=> myo-Inositol. 1D-myo-Inositol 3-phosphate + H2O <=> myo-Inositol + Orthophosphate (R01187, EC 3.1.3.25). Catalysed by myo-inositol-1(or 4)-monophosphatase: impa2 (129425521), impa1 (129442206).
* Starch <=> D-Glucose 1-phosphate. Starch + Orthophosphate <=> Amylose + D-Glucose 1-phosphate (R02111, EC 2.4.1.1). Catalysed by glycogen phosphorylase: pygl (129416338), pygb (129417185), pygma (129423662), pygmb (129439931); glycogen debranching enzyme: 129426605, agla (129442383).
* Starch <=> Maltose + Dextrin. Starch <=> Dextrin + Maltose (R02112, EC 3.2.1.1). Catalysed by alpha-amylase: 141362526, 141362579.
* Maltodextrin <=> Maltose. Maltodextrin + H2O <=> Maltose (R11262, EC 3.2.1.1). Catalysed by alpha-amylase: 141362526, 141362579.
* alpha,alpha-Trehalose <=> D-Glucose. alpha,alpha-Trehalose + H2O <=> 2 D-Glucose (R00010, EC 3.2.1.28). Catalysed by alpha,alpha-trehalase: treh (129419690).
* Succinate <=> Succinyl-CoA. GTP + Succinate + CoA <=> GDP + Orthophosphate + Succinyl-CoA (R00432, EC 6.2.1.4). Catalysed by succinyl-CoA synthetase alpha subunit: suclg1 (129444257); succinyl-CoA synthetase beta subunit: suclg2 (129427426), sucla2 (129449870).
* Succinate <=> Succinyl-CoA. ITP + Succinate + CoA <=> IDP + Orthophosphate + Succinyl-CoA (R00727, EC 6.2.1.4). Catalysed by succinyl-CoA synthetase alpha subunit: suclg1; succinyl-CoA synthetase beta subunit: suclg2, sucla2.
* Succinate <=> Fumarate. Quinone + Succinate <=> Hydroquinone + Fumarate (R02164, EC 1.3.5.1). Catalysed by succinate dehydrogenase (ubiquinone) flavoprotein subunit: sdha (129456048); succinate dehydrogenase (ubiquinone) iron-sulfur subunit: 129430439, sdhb (129453230); succinate dehydrogenase (ubiquinone) cytochrome b560 subunit: sdhc (129441400); succinate dehydrogenase (ubiquinone) membrane anchor subunit: sdhdb (129437968).
* L-Threonine <=> 2-Oxobutanoate. L-Threonine <=> 2-Oxobutanoate + Ammonia (R00996, EC 4.3.1.19). Catalysed by threonine dehydratase: 129415647; L-serine/L-threonine ammonia-lyase: sdsl.
* Fe-coproporphyrin III <=> Coproporphyrin III. Fe-coproporphyrin III + 2 H+ <=> Coproporphyrin III + Fe2+ (R11329, EC 4.99.1.9). Catalysed by protoporphyrin/coproporphyrin ferrochelatase: fech.
* Aminofructose 6-phosphate <=> Iminoerythrose 4-phosphate. Aminofructose 6-phosphate + D-Ribose 5-phosphate <=> Iminoerythrose 4-phosphate + Sedoheptulose 7-phosphate (R06590, EC 2.2.1.1). Catalysed by transketolase: tkta, tktb.
* Cadaverine <=> 5-Aminopentanal. Cadaverine + H2O + Oxygen <=> 5-Aminopentanal + Ammonia + Hydrogen peroxide (R06740, EC 1.4.3.21). Catalysed by primary-amine oxidase: aoc2.
* AMP <=> ADP. ADP + H2O <=> AMP + Orthophosphate (R00122, EC 3.6.1.5). Catalysed by apyrase: entpd1, entpd3, entpd8.
* AMP <=> ADP. ATP + AMP <=> 2 ADP (R00127, EC 2.7.4.3). Catalysed by adenylate kinase: ak7b (129418320), ak8 (129440166), ak1 (129440774), ak5l (129440987), ak5 (129442609), ak4 (129450114), ak2 (129455829); adenylate kinase: ak6 (129440071); adenylate/nucleoside-diphosphate kinase: ak9.
* AMP <=> IMP. AMP + H2O <=> IMP + Ammonia (R00181, EC 3.5.4.6). Catalysed by AMP deaminase: ampd1 (129413696), ampd2b (129414114), ampd3b (129418940), ampd3a (129450595), ampd2a (129453287), 141348967.
* IMP <=> 1-(5'-Phosphoribosyl)-5-formamido-4-imidazolecarboxamide. IMP + H2O <=> 1-(5'-Phosphoribosyl)-5-formamido-4-imidazolecarboxamide (R01127, EC 3.5.4.10). Catalysed by phosphoribosylaminoimidazolecarboxamide formyltransferase / IMP cyclohydrolase: atic (129445062).
* IMP <=> Xanthosine 5'-phosphate. IMP + NAD+ + H2O <=> Xanthosine 5'-phosphate + NADH + H+ (R01130, EC 1.1.1.205). Catalysed by IMP dehydrogenase: impdh2 (129413953), impdh1a (129419205), impdh1b (129432776).
* Xanthosine 5'-phosphate <=> Xanthine. Xanthosine 5'-phosphate + Diphosphate <=> Xanthine + 5-Phospho-alpha-D-ribose 1-diphosphate (R02142, EC 2.4.2.8). Catalysed by hypoxanthine phosphoribosyltransferase: hprt1 (129422283), hprt1l (129433282).
* Xanthosine 5'-phosphate <=> Xanthosine. Xanthosine 5'-phosphate + H2O <=> Xanthosine + Orthophosphate (R02719, EC 3.1.3.5). Catalysed by 5'-nucleotidase: nt5c2a (129415741), nt5c1ba (129416034), 129416036, nt5c1ab (129418222), 129420942, 129433078, nt5c2l1 (129447174), nt5c1aa (129454693), nt5c1bb (141350395), 141362564; 5'-nucleotidase: nt5e (129428936).
* Xanthosine <=> Xanthine. Xanthosine + Orthophosphate <=> Xanthine + alpha-D-Ribose 1-phosphate (R02297, EC 2.4.2.1). Catalysed by purine-nucleoside phosphorylase: pnp6 (129419760), pnp4a (129427629), pnp5a (129437309), pnp5b (129443257), pnp4b (129448364), 141351209.
* AMP <=> ADP. Nucleoside triphosphate + AMP <=> NDP + ADP (R00333, EC 2.7.4.10). Catalysed by nucleoside-triphosphate--adenylate kinase: ak3 (129447277).
* L-Asparagine <=> L-Aspartate. L-Asparagine + H2O <=> L-Aspartate + Ammonia (R00485, EC 3.5.1.1). Catalysed by L-asparaginase / beta-aspartyl-peptidase: si:dkey-103j14.5 (129416166), asrgl1 (129416875).
* Sulfate <=> Adenylyl sulfate. ATP + Sulfate <=> Diphosphate + Adenylyl sulfate (R00529, EC 2.7.7.4). Catalysed by 3'-phosphoadenosine 5'-phosphosulfate synthase: papss2a (129417115), papss2b (129421300), papss1 (129444118).
* L-Asparagine <=> L-Aspartate. ATP + L-Aspartate + L-Glutamine + H2O <=> AMP + Diphosphate + L-Asparagine + L-Glutamate (R00578, EC 6.3.5.4). Catalysed by asparagine synthase (glutamine-hydrolysing): asns (129455847).
* N-Acetylornithine <=> L-Ornithine. N-Acetylornithine + H2O <=> Acetate + L-Ornithine (R00669, EC 3.5.1.14). Catalysed by aminoacylase: 129453712.
* (S)-Lactate <=> Pyruvate. (S)-Lactate + NAD+ <=> Pyruvate + NADH + H+ (R00703, EC 1.1.1.27). Catalysed by L-lactate dehydrogenase: ldhba (129432634), ldhbb (129433149), ldha (129434003), 141349010.
* Ethanol <=> Acetaldehyde. Ethanol + NADP+ <=> Acetaldehyde + NADPH + H+ (R00746, EC 1.1.1.2). Catalysed by alcohol dehydrogenase (NADP+): akr1a1a (129440567), akr1a1b (129449975).
* Ethanol <=> Acetaldehyde. Ethanol + NAD+ <=> Acetaldehyde + NADH + H+ (R00754, EC 1.1.1.1). Catalysed by S-(hydroxymethyl)glutathione dehydrogenase / alcohol dehydrogenase: 129416098, 129416104, adh5 (129421883), 129422044, 129422045.
* 5-Phosphoribosylamine <=> 5-Phospho-alpha-D-ribose 1-diphosphate. 5-Phosphoribosylamine + Diphosphate + L-Glutamate <=> L-Glutamine + 5-Phospho-alpha-D-ribose 1-diphosphate + H2O (R01072, EC 2.4.2.14). Catalysed by amidophosphoribosyltransferase: ppat (129429253).
* L-Leucine <=> 4-Methyl-2-oxopentanoate. L-Leucine + 2-Oxoglutarate <=> 4-Methyl-2-oxopentanoate + L-Glutamate (R01090, EC 2.6.1.42). Catalysed by branched-chain amino acid aminotransferase: bcat1, bcat2.
* Butanoyl-CoA <=> Crotonoyl-CoA. Butanoyl-CoA + FAD <=> FADH2 + Crotonoyl-CoA (R01175, EC 1.3.3.6, 1.3.8.1, 1.3.8.7). Catalysed by acyl-CoA oxidase: acox3; butyryl-CoA dehydrogenase: acads (129446523); acyl-CoA dehydrogenase: acadm (129442222); short-chain 2-methylacyl-CoA dehydrogenase: acadsb (129421497).
* alpha-D-Glucose <=> beta-D-Glucose (R01602, EC 5.1.3.3). Catalysed by aldose 1-epimerase: galm (129415927).
* beta-D-Glucose <=> beta-D-Glucose 6-phosphate. ATP + beta-D-Glucose <=> ADP + beta-D-Glucose 6-phosphate (R01600, EC 2.7.1.1, 2.7.1.2). Catalysed by hexokinase: hkdc1, hk1, hk2; glucokinase: gck.
* beta-D-Glucose <=> beta-D-Glucose 6-phosphate. beta-D-Glucose + ADP <=> beta-D-Glucose 6-phosphate + AMP (R09086, EC 2.7.1.147). Catalysed by ADP-dependent glucokinase: adpgk2 (129417898), adpgk (129433967).
* alpha-D-Glucose <=> alpha-D-Glucose 6-phosphate. ATP + alpha-D-Glucose <=> ADP + alpha-D-Glucose 6-phosphate (R01786, EC 2.7.1.1, 2.7.1.2). Catalysed by hexokinase: hkdc1, hk1, hk2; glucokinase: gck.
* (S)-3-Hydroxybutanoyl-CoA <=> Acetoacetyl-CoA. (S)-3-Hydroxybutanoyl-CoA + NAD+ <=> Acetoacetyl-CoA + NADH + H+ (R01975, EC 1.1.1.35). Catalysed by 3-hydroxyacyl-CoA dehydrogenase: hadh (129444129); enoyl-CoA hydratase / 3-hydroxyacyl-CoA dehydrogenase / 3,2-trans-enoyl-CoA isomerase: ehhadh (129452342).
* 2-Hexaprenyl-3-methyl-5-hydroxy-6-methoxy-1,4-benzoquinone <=> Ubiquinone-6. 2-Hexaprenyl-3-methyl-5-hydroxy-6-methoxy-1,4-benzoquinone + S-Adenosyl-L-methionine <=> Ubiquinone-6 + S-Adenosyl-L-homocysteine (R02175, EC 2.1.1.64). Catalysed by polyprenyldihydroxybenzoate methyltransferase / 3-demethylubiquinol 3-O-methyltransferase: coq3.
* Bilirubin <=> Bilirubin beta-diglucuronide. 2 UDP-glucuronate + Bilirubin <=> 2 UDP + Bilirubin beta-diglucuronide (R02389, EC 2.4.1.17). Catalysed by glucuronosyltransferase: 129413710, 129413796, ugt5f1 (129419062), 129426411, 129428195, ugt5a5 (129433773), 129433774, 129433776, 129433777, 129433778, ugt2b3 (129439644), 129439645, 129439647, ugt5g1 (129439881), 129444997, 129444998, 129445001, 129445004, ugt5d1 (129446952), 129451590, 129451592, 141362170.
* Bilirubin beta-diglucuronide <=> D-Urobilinogen. Bilirubin beta-diglucuronide + 2 H2O + 3 Reduced acceptor <=> D-Urobilinogen + 2 D-Glucuronate + 3 Acceptor (R04979, EC 3.2.1.31). Catalysed by beta-glucuronidase: gusb (129439525).
* Bilirubin <=> Biliverdin. Bilirubin + NAD+ <=> Biliverdin + NADH + H+ (R02391, EC 1.3.1.24). Catalysed by biliverdin reductase: blvra (129441661); biliverdin reductase / flavin reductase: blvrb (129419592).
* Bilirubin <=> Biliverdin. Bilirubin + NADP+ <=> Biliverdin + NADPH + H+ (R02393, EC 1.3.1.24). Catalysed by biliverdin reductase: blvra; biliverdin reductase / flavin reductase: blvrb.
* Prunasin <=> Mandelonitrile. Prunasin + H2O <=> Mandelonitrile + D-Glucose (R02558, EC 3.2.1.21). Catalysed by beta-glucosidase: gba3.
* Long-chain acyl-CoA <=> Long-chain fatty acid. Long-chain acyl-CoA + H2O <=> Long-chain fatty acid + CoA (R09450, EC 3.1.2.2). Catalysed by acyl-coenzyme A thioesterase 1/2/4: acot20 (129429239), 129430009, acot19 (129434382); acyl-coenzyme A thioesterase THEM4: them4 (129448171); acyl-coenzyme A thioesterase 7: acot7 (129414057).
* Long-chain acyl-CoA <=> Long-chain alcohol. Long-chain acyl-CoA + 2 NADPH + 2 H+ <=> Long-chain alcohol + 2 NADP+ + CoA (R10104, EC 1.2.1.84). Catalysed by alcohol-forming fatty acyl-CoA reductase: 129432753, far1 (129434210).
* Prunasin <=> Amygdalin. Prunasin + D-Glucose <=> Amygdalin + H2O (R02985, EC 3.2.1.21). Catalysed by beta-glucosidase: gba3.
* (S)-3-Hydroxybutanoyl-CoA <=> Crotonoyl-CoA. (S)-3-Hydroxybutanoyl-CoA <=> Crotonoyl-CoA + H2O (R03026, EC 4.2.1.17). Catalysed by enoyl-CoA hydratase: echs1 (129416686); enoyl-CoA hydratase / 3-hydroxyacyl-CoA dehydrogenase / 3,2-trans-enoyl-CoA isomerase: ehhadh; enoyl-CoA hydratase / long-chain 3-hydroxyacyl-CoA dehydrogenase: hadhab (129417841), hadhaa (129429768).
* (S)-2-Methylbutanoyl-CoA <=> 2-Methylbut-2-enoyl-CoA. (S)-2-Methylbutanoyl-CoA + Acceptor <=> 2-Methylbut-2-enoyl-CoA + Reduced acceptor (R03172, EC 1.3.8.1, 1.3.8.5, 1.3.8.7). Catalysed by butyryl-CoA dehydrogenase: acads; acyl-CoA dehydrogenase: acadm; short-chain 2-methylacyl-CoA dehydrogenase: acadsb.
* Links (S)-2-Methylbutanoyl-CoA and CoA. (S)-2-Methylbutanoyl-CoA + Enzyme N6-(dihydrolipoyl)lysine <=> CoA + [Dihydrolipoyllysine-residue (2-methylpropanoyl)transferase] S-(2-methylbutanoyl)dihydrolipoyllysine (R03174, EC 2.3.1.168). Catalysed by 2-oxoisovalerate dehydrogenase E2 component (dihydrolipoyl transacylase): dbt (129454097).
* Lathosterol <=> 5alpha-Cholest-8-en-3beta-ol (R03353, EC 5.3.3.5). Catalysed by cholestenol Delta-isomerase: ebp.
* Calcidiol <=> Vitamin D3. Calcidiol + [Oxidized NADPH---hemoprotein reductase] + H2O <=> Vitamin D3 + [Reduced NADPH---hemoprotein reductase] + Oxygen (R03611, EC 1.14.14.24). Catalysed by vitamin D 25-hydroxylase: cyp2r1 (129441898).
* 5-Phosphoribosylamine <=> 5'-Phosphoribosylglycinamide. ATP + 5-Phosphoribosylamine + Glycine <=> ADP + Orthophosphate + 5'-Phosphoribosylglycinamide (R04144, EC 6.3.4.13). Catalysed by phosphoribosylamine--glycine ligase / phosphoribosylglycinamide formyltransferase / phosphoribosylformylglycinamidine cyclo-ligase: gart (129445126).
* 5'-Phosphoribosylglycinamide <=> 5'-Phosphoribosyl-N-formylglycinamide. 10-Formyltetrahydrofolate + 5'-Phosphoribosylglycinamide <=> Tetrahydrofolate + 5'-Phosphoribosyl-N-formylglycinamide (R04325, EC 2.1.2.2). Catalysed by phosphoribosylamine--glycine ligase / phosphoribosylglycinamide formyltransferase / phosphoribosylformylglycinamidine cyclo-ligase: gart.
* 5'-Phosphoribosyl-N-formylglycinamide <=> 2-(Formamido)-N1-(5'-phosphoribosyl)acetamidine. ATP + 5'-Phosphoribosyl-N-formylglycinamide + L-Glutamine + H2O <=> ADP + Orthophosphate + 2-(Formamido)-N1-(5'-phosphoribosyl)acetamidine + L-Glutamate (R04463, EC 6.3.5.3). Catalysed by phosphoribosylformylglycinamidine synthase: pfas (129429600).
* 2-(Formamido)-N1-(5'-phosphoribosyl)acetamidine <=> Aminoimidazole ribotide. ATP + 2-(Formamido)-N1-(5'-phosphoribosyl)acetamidine <=> ADP + Orthophosphate + Aminoimidazole ribotide (R04208, EC 6.3.3.1). Catalysed by phosphoribosylamine--glycine ligase / phosphoribosylglycinamide formyltransferase / phosphoribosylformylglycinamidine cyclo-ligase: gart.
* 1-(5-Phospho-D-ribosyl)-5-amino-4-imidazolecarboxylate <=> Aminoimidazole ribotide. 1-(5-Phospho-D-ribosyl)-5-amino-4-imidazolecarboxylate <=> Aminoimidazole ribotide + CO2 (R04209, EC 4.1.1.21). Catalysed by phosphoribosylaminoimidazole carboxylase / phosphoribosylaminoimidazole-succinocarboxamide synthase: paics (129429251).
* 1-(5-Phospho-D-ribosyl)-5-amino-4-imidazolecarboxylate <=> 1-(5'-Phosphoribosyl)-5-amino-4-(N-succinocarboxamide)-imidazole. ATP + 1-(5-Phospho-D-ribosyl)-5-amino-4-imidazolecarboxylate + L-Aspartate <=> ADP + Orthophosphate + 1-(5'-Phosphoribosyl)-5-amino-4-(N-succinocarboxamide)-imidazole (R04591, EC 6.3.2.6). Catalysed by phosphoribosylaminoimidazole carboxylase / phosphoribosylaminoimidazole-succinocarboxamide synthase: paics.
* 1-(5'-Phosphoribosyl)-5-amino-4-(N-succinocarboxamide)-imidazole <=> 1-(5'-Phosphoribosyl)-5-amino-4-imidazolecarboxamide. 1-(5'-Phosphoribosyl)-5-amino-4-(N-succinocarboxamide)-imidazole <=> Fumarate + 1-(5'-Phosphoribosyl)-5-amino-4-imidazolecarboxamide (R04559, EC 4.3.2.2). Catalysed by adenylosuccinate lyase: adsl (129436445).
* 1-(5'-Phosphoribosyl)-5-amino-4-imidazolecarboxamide <=> 1-(5'-Phosphoribosyl)-5-formamido-4-imidazolecarboxamide. 10-Formyltetrahydrofolate + 1-(5'-Phosphoribosyl)-5-amino-4-imidazolecarboxamide <=> Tetrahydrofolate + 1-(5'-Phosphoribosyl)-5-formamido-4-imidazolecarboxamide (R04560, EC 2.1.2.3). Catalysed by phosphoribosylaminoimidazolecarboxamide formyltransferase / IMP cyclohydrolase: atic.
* (2S,3S)-3-Hydroxy-2-methylbutanoyl-CoA <=> 2-Methylacetoacetyl-CoA. (2S,3S)-3-Hydroxy-2-methylbutanoyl-CoA + NAD+ <=> 2-Methylacetoacetyl-CoA + NADH + H+ (R04203, EC 1.1.1.178, 1.1.1.35). Catalysed by 3-hydroxyacyl-CoA dehydrogenase: hadh; enoyl-CoA hydratase / 3-hydroxyacyl-CoA dehydrogenase / 3,2-trans-enoyl-CoA isomerase: ehhadh; 3-hydroxyacyl-CoA dehydrogenase / 3-hydroxy-2-methylbutyryl-CoA dehydrogenase: hsd17b10 (129431225).
* (2S,3S)-3-Hydroxy-2-methylbutanoyl-CoA <=> 2-Methylbut-2-enoyl-CoA. (2S,3S)-3-Hydroxy-2-methylbutanoyl-CoA <=> 2-Methylbut-2-enoyl-CoA + H2O (R04204, EC 4.2.1.17). Catalysed by enoyl-CoA hydratase: echs1; enoyl-CoA hydratase / 3-hydroxyacyl-CoA dehydrogenase / 3,2-trans-enoyl-CoA isomerase: ehhadh; enoyl-CoA hydratase / long-chain 3-hydroxyacyl-CoA dehydrogenase: hadhab, hadhaa.
* Lathosterol <=> 7-Dehydrocholesterol. Lathosterol + 2 Ferrocytochrome b5 + Oxygen + 2 H+ <=> 7-Dehydrocholesterol + 2 Ferricytochrome b5 + 2 H2O (R07215, EC 1.14.19.20). Catalysed by Delta7-sterol 5-desaturase: sc5d.
* 1,7-Dimethylxanthine <=> 1,7-Dimethyluric acid. 1,7-Dimethylxanthine + Oxygen + H2O <=> 1,7-Dimethyluric acid + Hydrogen peroxide (R07977, EC 1.17.3.2). Catalysed by xanthine dehydrogenase/oxidase: xdh (129417180).
* alpha-D-Glucose <=> alpha-D-Glucose 6-phosphate. alpha-D-Glucose + ADP <=> alpha-D-Glucose 6-phosphate + AMP (R09085, EC 2.7.1.147). Catalysed by ADP-dependent glucokinase: adpgk2, adpgk.
* Very-long-chain (3R)-3-hydroxyacyl-CoA <=> Very-long-chain 3-oxoacyl-CoA. Very-long-chain (3R)-3-hydroxyacyl-CoA + NADP+ <=> Very-long-chain 3-oxoacyl-CoA + NADPH + H+ (R10826, EC 1.1.1.330). Catalysed by 17beta-estradiol 17-dehydrogenase / very-long-chain 3-oxoacyl-CoA reductase: hsd17b12a (129434072), hsd20b2 (129440441), hsd17b12b (129447531).
* Very-long-chain (3R)-3-hydroxyacyl-CoA <=> Very-long-chain trans-2,3-dehydroacyl-CoA. Very-long-chain (3R)-3-hydroxyacyl-CoA <=> Very-long-chain trans-2,3-dehydroacyl-CoA + H2O (R10827, EC 4.2.1.134). Catalysed by very-long-chain (3R)-3-hydroxyacyl-CoA dehydratase: hacd3 (129419085), hacd2 (129451619), hacd1 (129453229).
* Very-long-chain trans-2,3-dehydroacyl-CoA <=> Very-long-chain acyl-CoA. Very-long-chain acyl-CoA + NADP+ <=> Very-long-chain trans-2,3-dehydroacyl-CoA + NADPH + H+ (R10828, EC 1.3.1.93). Catalysed by very-long-chain enoyl-CoA reductase: tecrl2a (129426270), tecra (129429511), tecrl2b (129442403), tecrb (129443892).
* UDP-glucose <=> D-Glucose 1-phosphate. UDP-glucose + H2O <=> UMP + D-Glucose 1-phosphate (R00287, EC 3.6.1.9). Catalysed by ectonucleotide pyrophosphatase/phosphodiesterase family member 1/3: 129455917, enpp1 (141350472).
* UDP-glucose <=> D-Glucose 1-phosphate. UTP + D-Glucose 1-phosphate <=> Diphosphate + UDP-glucose (R00289, EC 2.7.7.9). Catalysed by UTP--glucose-1-phosphate uridylyltransferase: ugp2b (129417505), ugp2a (129444102).
* UDP-glucose <=> Amylose. UDP-glucose + Amylose <=> UDP + Amylose (R00292, EC 2.4.1.11). Catalysed by glycogen synthase: gys2 (129432245), gys1 (129436254); glycogenin: gyg1b (129425658), gyg1a (129442252).
* D-Fructose <=> D-Fructose 6-phosphate. ATP + D-Fructose <=> ADP + D-Fructose 6-phosphate (R00760, EC 2.7.1.1). Catalysed by hexokinase: hkdc1, hk1, hk2.
* Sucrose <=> D-Fructose. Sucrose + H2O <=> D-Fructose + D-Glucose (R00801, EC 3.2.1.20). Catalysed by maltase-glucoamylase: si (129419164); lysosomal alpha-glucosidase: gaa (129436530), gaa2 (129444995); neutral alpha-glucosidase C: ganc (129417919).
* (S)-3-Methyl-2-oxopentanoic acid + Enzyme N6-(lipoyl)lysine <=> [Dihydrolipoyllysine-residue (2-methylpropanoyl)transferase] S-(2-methylbutanoyl)dihydrolipoyllysine + CO2 (R04225, EC 1.2.4.4). Catalysed by 2-oxoisovalerate dehydrogenase E1 component subunit alpha: bckdha (129419024); 2-oxoisovalerate dehydrogenase E1 component subunit beta: bckdhb (129447929).
* Episterol + 2 Ferrocytochrome b5 + Oxygen + 2 H+ <=> 5,7,24(28)-Ergostatrienol + 2 Ferricytochrome b5 + 2 H2O (R07505). Catalysed by Delta7-sterol 5-desaturase: sc5d.
* Enzyme N6-(dihydrolipoyl)lysine + NAD+ <=> Enzyme N6-(lipoyl)lysine + NADH + H+ (R07618, EC 1.8.1.4). Catalysed by dihydrolipoyl dehydrogenase: dld.

Other genes on the map:
* pdhx (129434909): dihydrolipoamide dehydrogenase-binding protein of pyruvate dehydrogenase complex [K13997]
* 129434910: pyruvate dehydrogenase protein X component-like [K13997]
* bpnt2 (129442529): Golgi-resident PAP phosphatase [K15759; EC 3.1.3.7]

Modules complete in this genome:
* C10-C20 isoprenoid biosynthesis, non-plant eukaryotes (M00367)
* C5 isoprenoid biosynthesis, mevalonate pathway (M00095)
* Heme biosynthesis, animals and fungi, glycine => heme (M00868)
